Riboflavin metabolism in Streptococcus ictaluri 707-05
Subsystem of 764299.3 (emmamglass/ProbioticsAndWomensHealth), a genome-scale metabolic model of Streptococcus ictaluri 707-05. It holds 5 reactions and 9 genes.
The model file names no subsystems; reactions are grouped by the subsystem or pathway that their identifiers have in BiGG, VMH, KEGG or MetaCyc, so a group may be only a fragment of its pathway.
Identifiers like actc:CHIBA101_0145 are KEGG genes, often of other species, which seem to stand in for this genome's matching genes.

1. 2,5-Diamino-6-hydroxy-4-(5-phosphoribosylamino)-pyrimidine 2-aminohydrolase (rxn32932_c), EC 3.5.4.26
   2,5-Diamino-6-(5'-phosphoribosylamino)-4-pyrimidineone + H2O + H+ => 5-Amino-6--5-phosphoribosylaminouracil + NH3  (cytosol)
   Genes: actc:CHIBA101_0145

2. 5-Amino-6-(5-Phosphoribitylamino)Uracil:Nadp+ 1'-Oxidoreductase (rxn33143_c), EC 1.1.1.193
   5-Amino-6--5-phosphoribitylaminouracil + NADP <=> NADPH + H+ + 5-Amino-6--5-phosphoribosylaminouracil  (cytosol)
   Genes: actc:CHIBA101_0145

3. ATP:riboflavin 5'-phosphotransferase (rxn32424_c), EC 2.7.1.26
   Riboflavin + ATP <=> FMN + ADP  (cytosol)
   Genes: sbr:SY1_23010 or fsa:C5Q98_01020 or sds:SDEG_1067

4. ATP:FMN adenylyltransferase (rxn33129_c), EC 2.7.7.2
   ATP + FMN => FAD + PPi  (cytosol)
   Genes: sbr:SY1_23010 or fsa:C5Q98_01020 or sds:SDEG_1067

5. 5-amino-6-(5-phosphoribitylamino)uracil phosphatase (rxn31834_c), EC 3.1.3.-, 3.1.3.104
   H2O + 5-Amino-6--5-phosphoribitylaminouracil => 4--1-D-Ribitylamino-5-aminouracil + Phosphate  (cytosol)
   Genes: bmet:BMMGA3_09445 or ocn:CUC15_14390 or sds:SDEG_1805 or balt:CFN77_17270 or vir:X953_14260